AA3 (Toepfer-Lab/C7-maize-syncom): Nucleotide Metabolism
Organism: an organism or community that the file does not name
7 reactions and 5 genes.
The model file names no subsystems; reactions are grouped by the subsystem or pathway that their identifiers have in BiGG, VMH, KEGG or MetaCyc, so a group may be only a fragment of its pathway.

1. Adenylate kinase (Inorganic triphosphate) (ADK2), EC 2.7.4.3
   AMP + Inorganic triphosphate <-> ADP + Diphosphate  (cytosol)
   Genes: WP_079237373.1
   MetaNetX MNXR95451

2. ATP pyridoxal 5'-phosphotransferase (ATPX5P)
   ATP + Pyridoxamine -> ADP + Pyridoxamine 5'-phosphate + H+  (cytosol)

3. CMP deaminase (CMPDAi), EC 3.5.4.12
   CMP + H2O + H+ -> Ammonium + UMP  (cytosol)
   Genes: WP_079236172.1
   MetaNetX MNXR96803

4. CTP synthase  NH3 (CTPS1), EC 6.3.4.2
   ATP + Ammonium + UTP -> ADP + CTP + 2 H+ + Phosphate  (cytosol)
   Genes: WP_145954391.1
   Rhea 16597, 16598; KEGG R00571; MetaNetX MNXR96944

5. Cytidylate kinase (dCMP,dGTP) (CYTK11_1)
   Cytidine + DGTP <-> CMP + DGDP + H+  (cytosol)

6. 5-Methylcytosine aminohydrolase (MCSNAH), EC 3.5.4.1
   5-Methylcytosine + H2O + H+ -> Ammonium + Thymine  (cytosol)
   Genes: WP_079236084.1 or WP_079238984.1
   Rhea 30759, 30760; KEGG R01411; MetaNetX MNXR101425

7. Purine-nucleoside phosphorylase (Deoxyguanosine) (PUNP4_1)
   Deoxyguanosine + Phosphate <-> 2-Deoxy-D-ribose 1-phosphate + Guanine  (cytosol)

Genes: WP_079237373.1, WP_079236172.1, WP_145954391.1, WP_079236084.1, WP_079238984.1